One subsystem of Path2Models BMID000000142643, a genome-scale metabolic model of Nostoc sp. (strain ATCC 29411 / PCC 7524): 14 reactions and 10 genes.
The model assigns no subsystems; reactions are grouped by the KEGG pathway of their KEGG reaction, so a group may be only a fragment of its pathway. Arrows are two-way because the pipeline did not curate directions.

reaction | equation | compartment | EC | gene rule | PMID
Biotinyl-5'-AMP:apo-[carboxylase] ligase (AMP-forming) | H(+) + AMP + Holo-[carboxylase] ⇌ biotinyl-5'-AMP + Apo-[carboxylase] | intracellular | 6.3.4.10, 6.3.4.11, 6.3.4.15, 6.3.4.9 | Nos7524_3335 | -
biotin:CoA ligase (AMP-forming) | H(+) + ATP + biotin ⇌ diphosphate(3-) + biotinyl-5'-AMP | intracellular | 6.2.1.11, 6.3.4.10, 6.3.4.11, 6.3.4.15, 6.3.4.9 | Nos7524_3335 | -
dethiobiotin:sulfur sulfurtransferase | 2 H(+) + dethiobiotin(1-) + 2 S-adenosyl-L-methionine + 2 e(-) + a sulfur acceptor ⇌ biotin + 2 5'-deoxyadenosine + 2 L-methionine zwitterion | intracellular | 2.8.1.6 | Nos7524_1883 | -
7,8-Diaminononanoate:carbon-dioxide cyclo-ligase | 3 H(+) + dethiobiotin(1-) + ADP + phosphate ⇌ 7,8-diaminononanoate cation + CO(2) + ATP | intracellular | 6.3.3.3 | Nos7524_3864 | -
6-Carboxyhexanoyl-CoA:L-alanine C-carboxyhexanoyltransferase (decarboxylating) | H(+) + L-alanine zwitterion + pimeloyl-CoA(5-) ⇌ 8-amino-7-oxononanoic acid zwitterion + CoA + CO(2) | intracellular | 2.3.1.47 | Nos7524_0248 | -
RXN-11484.c | 8-amino-7-oxononanoic acid zwitterion + CO(2) + holo-[acyl-carrier protein] ⇌ Pimelyl-[acyl-carrier protein] + L-alanine zwitterion | intracellular | 2.3.1.47 | Nos7524_0248 | -
glutaryl-[acp]-methyl-ester:malonyl-[acyl-carrier protein] C-acyltransferase (decarboxylating) | CO(2) + holo-[acyl-carrier protein] + 3-Ketopimeloyl-[acp] methyl ester ⇌ carboxyacetyl-[acyl-carrier protein] + Glutaryl-[acp] methyl ester | intracellular | 2.3.1.179, 2.3.1.41 | Nos7524_3503 or Nos7524_5028 | -
glutaryl-[acp]-methyl-ester:NADP+ oxidoreductase | H(+) + NADPH + Enoylglutaryl-[acp] methyl ester ⇌ NADP(+) + Glutaryl-[acp] methyl ester | intracellular | 1.3.1.10 | Nos7524_5136 | -
3-hydroxyglutaryl-[acp]-methyl-ester:NADP+ oxidoreductase | H(+) + NADPH + 3-Ketoglutaryl-[acp] methyl ester ⇌ NADP(+) + 3-Hydroxyglutaryl-[acp] methyl ester | intracellular | 1.1.1.100 | Nos7524_0010 or Nos7524_4393 | -
3-hydroxyglutaryl-[acp]-methyl-ester hydro-lyase | H2O + Enoylglutaryl-[acp] methyl ester ⇌ 3-Hydroxyglutaryl-[acp] methyl ester | intracellular | 4.2.1.59 | Nos7524_0175 | -
3-hydroxypimeloyl-[acp]-methyl-ester:NADP+ oxidoreductase | H(+) + NADPH + 3-Ketopimeloyl-[acp] methyl ester ⇌ NADP(+) + 3-Hydroxypimeloyl-[acp] methyl ester | intracellular | 1.1.1.100 | Nos7524_0010 or Nos7524_4393 | -
3-hydroxypimeloyl-[acp]-methyl-ester hydro-lyase | H2O + Enoylpimeloyl-[acp] methyl ester ⇌ 3-Hydroxypimeloyl-[acp] methyl ester | intracellular | 4.2.1.59 | Nos7524_0175 | -
pimelyl-[acyl-carrier protein]-methyl-ester:NADP+ oxidoreductase | H(+) + NADPH + Enoylpimeloyl-[acp] methyl ester ⇌ Pimelyl-[acyl-carrier protein] methyl ester + NADP(+) | intracellular | 1.3.1.10 | Nos7524_5136 | -
malonyl-[acyl-carrier protein]-methyl-ester:malonyl-[acyl-carrier protein] C-acyltransferase | CO(2) + holo-[acyl-carrier protein] + 3-Ketoglutaryl-[acp] methyl ester ⇌ carboxyacetyl-[acyl-carrier protein] + Malonyl-[acp] methyl ester | intracellular | 2.3.1.179, 2.3.1.41 | Nos7524_3503 or Nos7524_5028 | -

Subsystem: Biotin metabolism